One subsystem of S95_minglc_871_04-11-2021 (andreas-wagner-uzh/community-assembly-2022), a genome-scale metabolic model of an organism or community that the file does not name: 5 reactions.
The model file names no subsystems; reactions are grouped by the subsystem or pathway that their identifiers have in BiGG, VMH, KEGG or MetaCyc, so a group may be only a fragment of its pathway.

- L-Glutamate + L-2-Acetamido-6-oxopimelate → 2-Oxoglutarate + N-acetyl-LL-2,6-diaminopimelate in the cytosol. Acetyl-L,L-diaminopimelate aminotransferase, no gene assigned.
- NADH + 2-Oxoglutarate + L-Lysine + H+ → H2O + NAD + Saccharopine in the cytosol. N6-(L-1,3-Dicarboxypropyl)-L-lysine:NAD+ oxidoreductase, no gene assigned.
- Homocitrate ⇌ H2O + cis-Homoaconitate in the cytosol. 2-Hydroxybutane-1,2,4-tricarboxylate hydro-lyase, no gene assigned.
- H2O + NADP + 26dap-M ⇌ NADPH + NH3 + H+ + L-2-Amino-6-oxopimelate in the cytosol. meso-2,6-diaminoheptanedioate:NADP+ oxidoreductase (deaminating), no gene assigned.
- NAD + thdp ⇌ NADH + H+ + 23dhdp in the cytosol. 2,3,4,5-Tetrahydrodipicolinate:NAD+ oxidoreductase, no gene assigned.

Subsystem: Lysine biosynthesis